One subsystem of AGORA2 Staphylococcus aureus M1034, a genome-scale metabolic model of Staphylococcus aureus M1034, version 2.01: 8 reactions and 8 genes.

1. L-alanine dehydrogenase, EC 1.4.1.1
   L-alanine + H2O + NAD+ => H+ + NADH + Ammonium + Pyruvate  (cytosol)
   Genes: 1169259.3.1305.peg or 1169259.3.1626.peg

2. Alanine Racemase, EC 5.1.1.1
   L-alanine <=> D-alanine  (cytosol)
   Genes: 1169259.3.932.peg
   Rhea 20252; KEGG R00401; MetaNetX MNXR95693

3. D-alanine--D-alanine ligase (EC 6.3.2.4)
   2 D-alanine + ATP => ADP + D-Alanyl-D-alanine + H+ + phosphate  (cytosol)
   MetaNetX MNXR614

4. Argininosuccinate Lyase, EC 4.3.2.1
   N(omega)-(L-Arginino)succinate <=> L-arginine + Fumarate  (cytosol)
   Genes: 1169259.3.1093_25.peg or 1169259.3.2140_26.peg
   Rhea 24023; KEGG R01086; MetaNetX MNXR95948

5. Argininosuccinate Synthase, EC 6.3.4.5
   L-aspartate + ATP + L-citrulline => AMP + N(omega)-(L-Arginino)succinate + H+ + Diphosphate  (cytosol)
   Genes: 1169259.3.2139_23.peg
   Rhea 10935; KEGG R01954; MetaNetX MNXR95949

6. Asparagine Synthase (Glutamine-Hydrolysing), EC 6.3.5.4
   L-aspartate + ATP + L-glutamine + H2O => AMP + L-asparagine + L-glutamate + H+ + Diphosphate  (cytosol)
   Rhea 12231; KEGG R00578; MetaNetX MNXR96059

7. L-Asparagine Amidohydrolase / Cyanoamino Acid Metabolism / Nitrogen Metabolism Ec:3.5.1.1 Ec:3.5.1.38
   L-asparagine + H2O => L-aspartate + Ammonium  (cytosol)
   Genes: 1169259.3.1588_15.peg
   MetaNetX MNXR81754

8. Aspartate Transaminase, EC 2.6.1.1
   2-Oxoglutarate + L-aspartate <=> L-glutamate + Oxaloacetate  (cytosol)
   Genes: 1169259.3.1064.peg
   Rhea 21827; KEGG R00355; MetaNetX MNXR96079

Genes: 1169259.3.1305.peg, 1169259.3.1626.peg, 1169259.3.932.peg, 1169259.3.1093_25.peg, 1169259.3.2140_26.peg, 1169259.3.2139_23.peg, 1169259.3.1064.peg, 1169259.3.1588_15.peg

Subsystem: Alanine and aspartate metabolism